Histidine metabolism - Providencia stuartii 2017-45-35
KEGG pathway ptha00340
Organism: Providencia stuartii 2017-45-35 (Prokaryotes > Bacteria > Enterobacteria > Providencia)
Genes are placed on KEGG's reference pathway by orthology. The organism may not use every step.
Class: Metabolism > Amino acid metabolism

[Histidine biosynthesis, PRPP => histidine (module M00026, complete in this genome)]
Step 1: 5-Phospho-alpha-D-ribose 1-diphosphate <=> 1-(5-Phospho-D-ribosyl)-ATP. 1-(5-Phospho-D-ribosyl)-ATP + Diphosphate <=> ATP + 5-Phospho-alpha-D-ribose 1-diphosphate (R01071, EC 2.4.2.17). Catalysed by ATP phosphoribosyltransferase: hisG (OI982_06465).
Step 2: 1-(5-Phospho-D-ribosyl)-ATP => Phosphoribosyl-AMP. 1-(5-Phospho-D-ribosyl)-ATP + H2O <=> Phosphoribosyl-AMP + Diphosphate (R04035, EC 3.6.1.31). Catalysed by phosphoribosyl-AMP cyclohydrolase / phosphoribosyl-ATP pyrophosphohydrolase: hisIE (OI982_06500).
Step 3: Phosphoribosyl-AMP => 5-(5-Phospho-D-ribosylaminoformimino)-1-(5-phosphoribosyl)-imidazole-4-carboxamide. Phosphoribosyl-AMP + H2O <=> 5-(5-Phospho-D-ribosylaminoformimino)-1-(5-phosphoribosyl)-imidazole-4-carboxamide (R04037, EC 3.5.4.19). Catalysed by phosphoribosyl-AMP cyclohydrolase / phosphoribosyl-ATP pyrophosphohydrolase: hisIE.
Step 4: 5-(5-Phospho-D-ribosylaminoformimino)-1-(5-phosphoribosyl)-imidazole-4-carboxamide <=> N-(5'-Phospho-D-1'-ribulosylformimino)-5-amino-1-(5''-phospho-D-ribosyl)-4-imidazolecarboxamide (R04640, EC 5.3.1.16). Catalysed by phosphoribosylformimino-5-aminoimidazole carboxamide ribotide isomerase: hisA (OI982_06490).
Step 5: N-(5'-Phospho-D-1'-ribulosylformimino)-5-amino-1-(5''-phospho-D-ribosyl)-4-imidazolecarboxamide => D-erythro-1-(Imidazol-4-yl)glycerol 3-phosphate. N-(5'-Phospho-D-1'-ribulosylformimino)-5-amino-1-(5''-phospho-D-ribosyl)-4-imidazolecarboxamide + L-Glutamine <=> D-erythro-1-(Imidazol-4-yl)glycerol 3-phosphate + 1-(5'-Phosphoribosyl)-5-amino-4-imidazolecarboxamide + L-Glutamate (R04558, EC 4.3.2.10). Catalysed by imidazole glycerol-phosphate synthase subunit HisF: hisF (OI982_06495); imidazole glycerol-phosphate synthase subunit HisH: hisH (OI982_06485).
Step 6: D-erythro-1-(Imidazol-4-yl)glycerol 3-phosphate => 3-(Imidazol-4-yl)-2-oxopropyl phosphate. D-erythro-1-(Imidazol-4-yl)glycerol 3-phosphate <=> 3-(Imidazol-4-yl)-2-oxopropyl phosphate + H2O (R03457, EC 4.2.1.19). Catalysed by imidazoleglycerol-phosphate dehydratase / histidinol-phosphatase: hisB (OI982_06480).
Step 7: 3-(Imidazol-4-yl)-2-oxopropyl phosphate <=> L-Histidinol phosphate. L-Histidinol phosphate + 2-Oxoglutarate <=> 3-(Imidazol-4-yl)-2-oxopropyl phosphate + L-Glutamate (R03243, EC 2.6.1.9). Catalysed by histidinol-phosphate aminotransferase: OI982_00885, hisC (OI982_06475).
Step 8: L-Histidinol phosphate => L-Histidinol. L-Histidinol phosphate + H2O <=> L-Histidinol + Orthophosphate (R03013, EC 3.1.3.15). Catalysed by imidazoleglycerol-phosphate dehydratase / histidinol-phosphatase: hisB; histidinol-phosphatase: OI982_14985, OI982_15170.
Step 9: L-Histidinol => L-Histidinal. L-Histidinol + NAD+ <=> L-Histidinal + NADH + H+ (R03012, EC 1.1.1.23). Catalysed by histidinol dehydrogenase: hisD (OI982_06470).
Step 10: L-Histidinal => L-Histidine. L-Histidinal + H2O + NAD+ <=> L-Histidine + NADH + H+ (R01163, EC 1.1.1.23). Catalysed by histidinol dehydrogenase: hisD.

[Histidine degradation, histidine => N-formiminoglutamate => glutamate (module M00045, complete in this genome)]
Step 1: L-Histidine => Urocanate. L-Histidine <=> Urocanate + Ammonia (R01168, EC 4.3.1.3). Catalysed by histidine ammonia-lyase: hutH (OI982_20685).
Step 2: Urocanate => 4-Imidazolone-5-propanoate. 4-Imidazolone-5-propanoate <=> Urocanate + H2O (R02914, EC 4.2.1.49). Catalysed by urocanate hydratase: hutU (OI982_20680), OI982_09925.
Step 3: 4-Imidazolone-5-propanoate => N-Formimino-L-glutamate. 4-Imidazolone-5-propanoate + H2O <=> N-Formimino-L-glutamate (R02288, EC 3.5.2.7). Catalysed by imidazolonepropionase: hutI (OI982_20670).
Step 4: N-Formimino-L-glutamate => N-Formyl-L-glutamate. Reaction R02286. No gene is listed for this step.
Step 5: N-Formyl-L-glutamate => L-Glutamate. Reaction R00525. No gene is listed for this step.
Alternative to steps 4-5: N-Formimino-L-glutamate => L-Glutamate. N-Formimino-L-glutamate + H2O <=> L-Glutamate + Formamide (R02285, EC 3.5.3.8). Catalysed by formiminoglutamase: hutG (OI982_20140).

[Modules complete in this genome]
Histidine biosynthesis, PRPP => histidine (M00026)
Histidine degradation, histidine => N-formiminoglutamate => glutamate (M00045)
